One subsystem of ASYN (opencobra/COBRA.papers), a genome-scale metabolic model of Homo sapiens: 60 reactions and 9 genes.

reaction | equation | compartment | EC | gene rule | PMID
Acetyl Coenzyme A Transport | Acetyl Coenzyme A [cytosol] <=> Acetyl Coenzyme A [endoplasmic reticulum] | several | - | SLC33A1 | 12739170
Glucuronidated Compound Transport | Mono(Glucosyluronic Acid)Bilirubin [cytosol] <=> Mono(Glucosyluronic Acid)Bilirubin [endoplasmic reticulum] | several | - | - | -
Lipid, Flip-Flop Intracellular Transport | Bilirubin [cytosol] <=> Bilirubin [endoplasmic reticulum] | several | - | - | 12840657
Ceramide Transport Protein | D-Glucosyl-N-Acylsphingosine [cytosol] <=> D-Glucosyl-N-Acylsphingosine [endoplasmic reticulum] | several | - | CERT1 | 12803919, 14685229, 15596449, 15907394
Transport of Coenzyme A, Endoplasmatic Reticulum | CoA [cytosol] <=> CoA [endoplasmic reticulum] | several | - | - | -
Transport of FADH2, Endoplasmic Reticulum | FADH2 [cytosol] => FADH2 [endoplasmic reticulum] | several | - | - | -
Transport of FAD, Endoplasmic Reticulum | FAD [endoplasmic reticulum] => FAD [cytosol] | several | - | - | -
Glucose 6-Phosphate Endoplasmic Reticular Transport via Diffusion | D-Glucose 6-Phosphate [cytosol] <=> D-Glucose 6-Phosphate [endoplasmic reticulum] | several | - | SLC37A4 | 11032333, 11140953, 11879177, 9428641
Glucose Transport, Endoplasmic Reticulum | D-Glucose [cytosol] <=> D-Glucose [endoplasmic reticulum] | several | - | - | 11879177
Glucuronate Endoplasmic Reticular Transport | D-Glucuronate [cytosol] => D-Glucuronate [endoplasmic reticulum] | several | - | - | -
L-Gulonate Endoplasmic Reticular Export | L-Gulonate [endoplasmic reticulum] => L-Gulonate [cytosol] | several | - | - | -
H2O Endoplasmic Reticulum Transport | H2O [cytosol] <=> H2O [endoplasmic reticulum] | several | - | - | -
H Transporter, Endoplasmic Reticulum | H+ [cytosol] <=> H+ [endoplasmic reticulum] | several | - | - | -
NADH Transporter, Endoplasmic Reticulum | NADH [cytosol] => NADH [endoplasmic reticulum] | several | - | - | -
Transport of NADPH, Endoplasmic Reticulum | NADPH [cytosol] => NADPH [endoplasmic reticulum] | several | - | - | -
Transport of NADP, Endoplasmic Reticulum | NADP+ [endoplasmic reticulum] => NADP+ [cytosol] | several | - | - | -
Transport of NAD, Endoplasmic Reticulum | NAD+ [endoplasmic reticulum] => NAD+ [cytosol] | several | - | - | -
Transport of Oxygen, Endoplasmic Reticulum | Oxygen [cytosol] <=> Oxygen [endoplasmic reticulum] | several | - | - | -
Phosphatidate Scramblase | Phosphatidate [cytosol] <=> Phosphatidate [endoplasmic reticulum] | several | - | - | 10856717
Phosphate Transport, Endoplasmic Reticulum | Orthophosphate [endoplasmic reticulum] <=> Orthophosphate [cytosol] | several | - | SLC37A4 | 11879177
Diphosphate Transporter, Endoplasmic Reticulum | Diphosphate [cytosol] <=> Diphosphate [endoplasmic reticulum] | several | - | - | -
Prostaglandin I2 Transport, Endoplasmatic Reticulum | Prostaglandin I2 [cytosol] <=> Prostaglandin I2 [endoplasmic reticulum] | several | - | - | 12827517, 12883891, 9187257
Transport of (2S,3R)-2-Azaniumyl-3-Hydroxyoctadecyl Phosphate | (2S,3R)-2-Azaniumyl-3-Hydroxyoctadecyl Phosphate [cytosol] <=> (2S,3R)-2-Azaniumyl-3-Hydroxyoctadecyl Phosphate [endoplasmic reticulum] | several | - | - | 15052333, 15585321
Sphinganine Intracellular Transport | Sphinganine [endoplasmic reticulum] <=> Sphinganine [cytosol] | several | - | - | -
24 Trihydroxy Cholesterol Transport | (24S)-7Alpha,24-Dihydroxycholesterol [endoplasmic reticulum] <=> (24S)-7Alpha,24-Dihydroxycholesterol [cytosol] | several | - | - | -
27 Trihydroxy Cholesterol Transport | 7Alpha,27-Dihydroxycholesterol [endoplasmic reticulum] <=> 7Alpha,27-Dihydroxycholesterol [cytosol] | several | - | - | -
Transport Reaction | Myo-Inositol [cytosol] => Myo-Inositol [endoplasmic reticulum] | several | - | - | 10785372, 1313850, 1992775, 3085711, 7822436, 8240303
Free Diffusion | Alpha-D-Ribose 5-Phosphate [cytosol] <=> Alpha-D-Ribose 5-Phosphate [endoplasmic reticulum] | several | - | - | 7419607
Free Diffusion | D-Ribulose 5-Phosphate [cytosol] <=> D-Ribulose 5-Phosphate [endoplasmic reticulum] | several | - | - | 16756494
Postulated Transport Reaction | N-Acetyl-D-Mannosamine [endoplasmic reticulum] => N-Acetyl-D-Mannosamine [extracellular space] | several | - | - | 14739191, 14977409, 14998787, 16109384, 16171773, 16750224
Vesicular Transport | Cholesterol [lysosome] <=> Cholesterol [endoplasmic reticulum] | several | - | - | 10772724, 12856181
Transport of Cholesterol into the Cytosol | Cholesterol [endoplasmic reticulum] <=> Cholesterol [cytosol] | several | - | - | 11229876
Major Facilitator (Mfs) Tcdb:2.A.1.4.5 | Orthophosphate [endoplasmic reticulum] + D-Glucose 6-Phosphate [cytosol] => Orthophosphate [cytosol] + D-Glucose 6-Phosphate [endoplasmic reticulum] | several | - | SLC37A4 | 12811562
Utilized Transport | Diphosphate [cytosol] + Orthophosphate [endoplasmic reticulum] <=> Orthophosphate [cytosol] + Diphosphate [endoplasmic reticulum] | several | - | - | 8691743
Utilized Transport | Gamma-Linolenoyl Coenzyme A [cytosol] <=> Gamma-Linolenoyl Coenzyme A [endoplasmic reticulum] | several | - | - | 10049700, 10574970, 11389679, 11557028, 11564694, 12824232, 12930836, 14574404, 16288981, 911815
Carnitine O-Acetyltransferase | CoA + Gamma-Linolenoylcarnitine <=> L-Carnitine + Gamma-Linolenoyl Coenzyme A | endoplasmic reticulum | 2.3.1.7 | CRAT | -
Mitochondrial Carrier (Mc) Tcdb:2.A.29.8.3 | L-Carnitine [cytosol] + O-Acetylcarnitine [endoplasmic reticulum] <=> O-Acetylcarnitine [cytosol] + L-Carnitine [endoplasmic reticulum] | several | - | SLC25A20 | 14598172, 1735445, 18406340, 1988962, 2351134, 2355017, 6361812, 7892212, 8132483
Facilitated Diffusion | L-Carnitine [cytosol] + L-Palmitoylcarnitine [endoplasmic reticulum] <=> L-Palmitoylcarnitine [cytosol] + L-Carnitine [endoplasmic reticulum] | several | - | - | 14598172, 1735445, 18406340, 1988962, 2351134, 2355017, 6361812, 7892212, 8132483
Utilized Transport | L-Carnitine [endoplasmic reticulum] + Hexadecanoate (N-C16:0) [cytosol] <=> L-Carnitine [cytosol] + Hexadecanoate (N-C16:0) [endoplasmic reticulum] | several | - | - | 17466261
Utilized Transport | L-Carnitine [endoplasmic reticulum] + Octadecenoate (N-C18:1) [cytosol] <=> L-Carnitine [cytosol] + Octadecenoate (N-C18:1) [endoplasmic reticulum] | several | - | - | 17466261
HMR 2821 | L-Carnitine [cytosol] + L-Oleoylcarnitine [endoplasmic reticulum] <=> L-Oleoylcarnitine [cytosol] + L-Carnitine [endoplasmic reticulum] | several | - | SLC22A5 | -
Carnitine O-Acetyltransferase | CoA + L-Oleoylcarnitine <=> L-Carnitine + Octadecenoyl Coenzyme A (N-C18:1 Coenzyme A) | endoplasmic reticulum | 2.3.1.7 | CRAT | 1735445, 1988962, 2355017, 6361812, 7892212
HMR 2851 | L-Carnitine [cytosol] + Docosanoylcarnitine [endoplasmic reticulum] <=> L-Carnitine [endoplasmic reticulum] + Docosanoylcarnitine [cytosol] | several | - | SLC22A5 | -
Carnitine O-Acetyltransferase | CoA + Docosanoylcarnitine <=> L-Carnitine + Docosanoyl Coenzyme A | endoplasmic reticulum | 2.3.1.7 | CRAT | -
HMR 2884 | L-Carnitine [cytosol] + Gamma-Linolenoylcarnitine [endoplasmic reticulum] <=> L-Carnitine [endoplasmic reticulum] + Gamma-Linolenoylcarnitine [cytosol] | several | - | SLC22A5 | -
HMR 2888 | L-Carnitine [cytosol] + 8Z,11Z,14Z-Eicosatrienoylcarnitine [endoplasmic reticulum] <=> L-Carnitine [endoplasmic reticulum] + 8Z,11Z,14Z-Eicosatrienoylcarnitine [cytosol] | several | - | SLC22A5 | -
Carnitine O-Acetyltransferase | CoA + 8Z,11Z,14Z-Eicosatrienoylcarnitine <=> L-Carnitine + Dihomo-Gamma-Linolenyl Coenzyme A | endoplasmic reticulum | 2.3.1.7 | CRAT | -
Utilized Transport | Dihomo-Gamma-Linolenyl Coenzyme A [cytosol] <=> Dihomo-Gamma-Linolenyl Coenzyme A [endoplasmic reticulum] | several | - | - | 10049700, 10574970, 11389679, 11557028, 11564694, 12824232, 12930836, 14574404, 16288981, 911815
Palmitate Er Export | Hexadecanoate (N-C16:0) [endoplasmic reticulum] => Hexadecanoate (N-C16:0) [cytosol] | several | - | - | -
Transport of Farnesyl Diphosphate into the Endoplasmic Reticulum | Farnesyl Diphosphate [cytosol] <=> Farnesyl Diphosphate [endoplasmic reticulum] | several | - | - | -
Transport of (24S)-24-Hydroxycholesterol, Endoplasmatic Reticulum, within Lipoproteins | (24S)-24-Hydroxycholesterol [endoplasmic reticulum] => (24S)-24-Hydroxycholesterol [cytosol] | several | - | - | 10998465
Transport of Lanosterol, Endoplasmic Reticulum | Lanosterol [endoplasmic reticulum] => Lanosterol [cytosol] | several | - | - | -
HMR 0467 | 1-Phosphatidyl-1D-Myo-Inositol [cytosol] <=> 1-Phosphatidyl-1D-Myo-Inositol [endoplasmic reticulum] | several | - | - | -
HMR 7257 | Dolichyl Phosphate [endoplasmic reticulum] => Dolichyl Phosphate [cytosol] | several | - | - | -
HMR 7949 | Cholesterol Sulfate [cytosol] <=> Cholesterol Sulfate [endoplasmic reticulum] | several | - | - | -
HMR 9626 | Sulfate [endoplasmic reticulum] <=> Sulfate [cytosol] | several | - | - | -
HMR 9627 | Galactosyl Glucosyl Ceramide [endoplasmic reticulum] <=> Galactosyl Glucosyl Ceramide [cytosol] | several | - | - | -
UDPglca Endoplasmic Reticulum Transport via UMP Antiport | Uridine-5'-Monophosphate [cytosol] + Uridine-5'-Diphosphate-Glucuronate [endoplasmic reticulum] <=> Uridine-5'-Diphosphate-Glucuronate [cytosol] + Uridine-5'-Monophosphate [endoplasmic reticulum] | several | - | SLC35D1 | 11322953
DrugMetabolite Transporter (Dmt) Tcdb:2.A.7.12.7 | Uridine-5'-Diphosphate-N-Acetyl-Alpha-D-Glucosamine [cytosol] + Uridine-5'-Monophosphate [endoplasmic reticulum] => Uridine-5'-Monophosphate [cytosol] + Uridine-5'-Diphosphate-N-Acetyl-Alpha-D-Glucosamine [endoplasmic reticulum] | several | - | SLC35A3 | 12759756, 17466261, 9759482
HMR 6385 | Uridine-5'-Diphosphate-D-Galactose [cytosol] + Uridine-5'-Monophosphate [endoplasmic reticulum] => Uridine-5'-Monophosphate [cytosol] + Uridine-5'-Diphosphate-D-Galactose [endoplasmic reticulum] | several | - | SLC35A2 | 12759756

Subsystem: Transport, endoplasmic reticular